One subsystem of 2702.150 (emmamglass/Gardnerella_Pangenome), a genome-scale metabolic model of Gardnerella vaginalis: 5 reactions and 2 genes.
The model file names no subsystems; reactions are grouped by the subsystem or pathway that their identifiers have in BiGG, VMH, KEGG or MetaCyc, so a group may be only a fragment of its pathway.
The model names genes by KEGG entries, such as gva:HMPREF0424_0254. These are probably homologs, not this organism's own genes.

reaction | equation | compartment | EC | gene rule | PMID
cis-3-Chloro-2-propene-1-ol:NAD+ oxidoreductase | cis-3-Chloro-2-propene-1-ol + NAD <-> cis-3-Chloroallyl aldehyde + NADH + H+ | cytosol | 1.1.1.1 | gva:HMPREF0424_0254 | -
Reduced Ferredoxin:Acetylene Oxidoreductase (Atp-Hydrolysing) | Ethyne + H2O + ATP + H+ + Reducedferredoxin <-> Ethylene + ADP + Phosphate + Oxidizedferredoxin | cytosol | 1.18.6.1 | mdv:C5Q96_04625 | -
R09142 | TCE epoxide <-> CO | cytosol | - | - | -
R09143 | TCE epoxide -> Dichloroacetate | cytosol | - | - | -
R09157 | Trichloroacetate + 2 H2O <-> 4 H+ + 3 Cl- + Oxalate | cytosol | 3.8.1.- | - | -

Genes: gva:HMPREF0424_0254, mdv:C5Q96_04625

Subsystem: Chloroalkane and chloroalkene degradation